One subsystem of 2702.442 (emmamglass/bacterialvaginosis_interactions), a genome-scale metabolic model of Gardnerella vaginalis: 3 reactions and 4 genes.
The model file names no subsystems; reactions are grouped by the subsystem or pathway that their identifiers have in BiGG, VMH, KEGG or MetaCyc, so a group may be only a fragment of its pathway.
The model names genes by KEGG entries, such as gvh:HMPREF9231_0751. These are probably homologs, not this organism's own genes.

1. Phosphoglycolate Phosphatase, Glyoxysomal, EC 3.1.3.18
   2-Phosphoglycolate + H2O => Glycolate + Phosphate  (cytosol)
   Genes: gvh:HMPREF9231_0751 or cgy:CGLY_10085

2. Formyltetrahydrofolate Hydrolase, EC 3.5.1.10
   H2O + 10-Formyltetrahydrofolate <=> Formate + H+ + Tetrahydrofolate  (cytosol)
   Genes: hae:halTADL_3051

3. 1,2-Ethanediol:Nad+ Oxidoreductase, EC 1.1.1.77
   1,2-Ethanediol + NAD <=> Glycolaldehyde + NADH + H+  (cytosol)
   Genes: gvh:HMPREF9231_0868

Genes: gvh:HMPREF9231_0751, cgy:CGLY_10085, hae:halTADL_3051, gvh:HMPREF9231_0868

Subsystem: Glyoxylate and dicarboxylate metabolism